One subsystem of KBase model GCF_000009745.1, a genome-scale metabolic model of Vibrio vulnificus YJ016: 21 reactions and 13 genes.
The model file names no subsystems; reactions are grouped by the subsystem or pathway that their identifiers have in BiGG, VMH, KEGG or MetaCyc, so a group may be only a fragment of its pathway.

- ATP + H2CO3 + Holo-[carboxylase] ⇌ ADP + Phosphate + H+ + Carboxybiotin-carboxyl-carrier protein in the cytosol. biotin-carboxyl-carrier-protein:carbon-dioxide ligase (ADP-forming) (EC 6.3.4.14), encoded by BJE04_RS15320 and BJE04_RS15155 and BJE04_RS15150. KEGG R04385.
- CoA + H+ + hexadecanoyl-acp ⇌ Palmitoyl-CoA + ACP in the cytosol. [Acyl-carrier-protein] acetyltransferase, encoded by BJE04_RS06420.
- H+ + Malonyl-CoA + ACP ⇌ CoA + Malonyl-acyl-carrierprotein- in the cytosol. Malonyl-CoA:[acyl-carrier-protein] S-malonyltransferase (EC 2.3.1.39, 2.3.1.85, 2.3.1.86), encoded by BJE04_RS06420. KEGG R01626.
- Butyryl-ACP + Malonyl-acyl-carrierprotein- → CO2 + 3-Oxohexanoyl-[acp] + ACP in the cytosol. butyryl-[acyl-carrier protein]:malonyl-[acyl-carrier-protein] C-acyltransferase (decarboxylating) (EC 2.3.1.179, 2.3.1.180, 2.3.1.41), encoded by (BJE04_RS06415 and BJE04_RS06435 and BJE04_RS19975) or BJE04_RS11565. KEGG R04952.
- NADP + D-3-Hydroxyhexanoyl-[acp] ⇌ NADPH + 3-Oxohexanoyl-[acp] in the cytosol. (3R)-3-Hydroxyhexanoyl-[acyl-carrier-protein]:NADP+ oxidoreductase (EC 1.1.1.100, 2.3.1.85, 2.3.1.86), encoded by BJE04_RS06425. KEGG R04953.
- Acetyl-CoA + ACP ⇌ CoA + Acetyl-ACP in the cytosol. acetyl-CoA:[acyl-carrier-protein] S-acetyltransferase (EC 2.3.1.179, 2.3.1.180, 2.3.1.38), encoded by BJE04_RS06415 and BJE04_RS06435 and BJE04_RS19975. KEGG R01624.
- Malonyl-acyl-carrierprotein- + Acetyl-ACP → CO2 + Acetoacetyl-ACP + ACP in the cytosol. Acyl-[acyl-carrier-protein]:malonyl-[acyl-carrier-protein] C-acyltransferase (decarboxylating) (EC 2.3.1.179, 2.3.1.180, 2.3.1.41), encoded by (BJE04_RS06415 and BJE04_RS06435 and BJE04_RS19975) or BJE04_RS11565. KEGG R04355.
- NADP + (R)-3-Hydroxybutanoyl-[acyl-carrier protein] ⇌ NADPH + Acetoacetyl-ACP in the cytosol. (3R)-3-Hydroxybutanoyl-[acyl-carrier protein]:NADP+ oxidoreductase (EC 1.1.1.100, 2.3.1.85, 2.3.1.86), encoded by BJE04_RS06425. KEGG R04533.
- H2O + 2 NADP + CO2 + Myristoyl-ACP + ACP → 2 NADPH + 2 H+ + Dodecanoyl-ACP + Malonyl-acyl-carrierprotein- in the cytosol. fatty-acyl-ACP synthase (n-C14:0ACP), mitochondrial, no gene assigned.
- Dodecanoyl-ACP + Malonyl-acyl-carrierprotein- → CO2 + 3-oxotetradecanoyl-acp + ACP in the cytosol. dodecanoyl-[acyl-carrier-protein]:malonyl-[acyl-carrier-protein] C-acyltransferase (decarboxylating) (EC 2.3.1.179, 2.3.1.180, 2.3.1.41), encoded by (BJE04_RS06415 and BJE04_RS06435 and BJE04_RS19975) or BJE04_RS11565. KEGG R04726.
- NADP + HMA ⇌ NADPH + 3-oxotetradecanoyl-acp in the cytosol. (3R)-3-Hydroxytetradecanoyl-[acyl-carrier-protein]:NADP+ oxidoreductase (EC 1.1.1.100, 2.3.1.85, 2.3.1.86), encoded by BJE04_RS06425. KEGG R04566.
- H+ + Hexanoyl-ACP + Malonyl-acyl-carrierprotein- → CO2 + 3-oxooctanoyl-acp + ACP in the cytosol. hexanoyl-[acyl-carrier protein]:malonyl-[acyl-carrier-protein] C-acyltransferase (decarboxylating) (EC 2.3.1.179, 2.3.1.180, 2.3.1.41), encoded by (BJE04_RS06415 and BJE04_RS06435 and BJE04_RS19975) or BJE04_RS11565. KEGG R04957.
- NADP + (R)-3-Hydroxyoctanoyl-[acyl-carrier protein] ⇌ NADPH + H+ + 3-oxooctanoyl-acp in the cytosol. (3R)-3-Hydroxyoctanoyl-[acyl-carrier-protein]:NADP+ oxidoreductase (EC 1.1.1.100, 2.3.1.85, 2.3.1.86), encoded by BJE04_RS06425. KEGG R04536.
- Decanoyl-ACP + Malonyl-acyl-carrierprotein- → CO2 + 3-oxododecanoyl-acp + ACP in the cytosol. Decanoyl-[acyl-carrier protein]:malonyl-[acyl-carrier-protein] C-acyltransferase (decarboxylating) (EC 2.3.1.179, 2.3.1.180, 2.3.1.41), encoded by (BJE04_RS06415 and BJE04_RS06435 and BJE04_RS19975) or BJE04_RS11565. KEGG R04963.
- NADP + D-3-Hydroxydodecanoyl-[acp] ⇌ NADPH + 3-oxododecanoyl-acp in the cytosol. (3R)-3-Hydroxydodecanoyl-[acyl-carrier-protein]:NADP+ oxidoreductase (EC 1.1.1.100, 2.3.1.85, 2.3.1.86), encoded by BJE04_RS06425. KEGG R04964.
- Myristoyl-ACP + Malonyl-acyl-carrierprotein- → CO2 + 3-oxohexadecanoyl-acp + ACP in the cytosol. Tetradecanoyl-[acyl-carrier protein]:malonyl-[acyl-carrier-protein] C-acyltransferase (decarboxylating) (EC 2.3.1.179, 2.3.1.180, 2.3.1.41), encoded by (BJE04_RS06415 and BJE04_RS06435 and BJE04_RS19975) or BJE04_RS11565. KEGG R04968.
- NADP + R-3-hydroxypalmitoyl-acyl-carrierprotein- ⇌ NADPH + 3-oxohexadecanoyl-acp in the cytosol. (3R)-3-Hydroxypalmitoyl-[acyl-carrier-protein]:NADP+ oxidoreductase (EC 1.1.1.100, 2.3.1.85, 2.3.1.86), encoded by BJE04_RS06425. KEGG R04543.
- Octanoyl-ACP + Malonyl-acyl-carrierprotein- → CO2 + 3-oxodecanoyl-acp + ACP in the cytosol. Octanoyl-[acyl-carrier protein]:malonyl-[acyl-carrier-protein] C-acyltransferase (decarboxylating) (EC 2.3.1.179, 2.3.1.180, 2.3.1.41), encoded by (BJE04_RS06415 and BJE04_RS06435 and BJE04_RS19975) or BJE04_RS11565. KEGG R04960.
- NADP + (R)-3-Hydroxydecanoyl-[acyl-carrier protein] ⇌ NADPH + H+ + 3-oxodecanoyl-acp in the cytosol. (3R)-3-Hydroxydecanoyl-[acyl-carrier-protein]:NADP+ oxidoreductase (EC 1.1.1.100, 2.3.1.85, 2.3.1.86), encoded by BJE04_RS06425. KEGG R04534.
- ATP + CoA + hexadecenoate → PPi + AMP + Hexadecenoyl-CoA in the cytosol. fatty-acid--CoA ligase (hexadecenoate), peroxisomal, encoded by BJE04_RS12700 and BJE04_RS05335 and BJE04_RS16345 and BJE04_RS02635.
- ATP + CoA + Palmitate → PPi + AMP + H+ + Palmitoyl-CoA in the cytosol. Palmitate:CoA ligase (AMP-forming) (EC 6.2.1.3), encoded by BJE04_RS02635 and BJE04_RS05335 and BJE04_RS16345 and BJE04_RS12700. KEGG R01280.

Subsystem: Fatty acid biosynthesis